Arginine Biosynthesis in Nitrosococcus oceani ATCC 19707
Subsystem of Nitrosococcus_oceani_ATCC_19707_SEED_model (yw595/SEED), a genome-scale metabolic model of Nitrosococcus oceani ATCC 19707. It holds 9 reactions and 10 genes.

reaction | equation | compartment | EC | gene rule | PMID
rxn01637: N2-Acetyl-L-ornithine:2-oxoglutarate aminotransferase | 2-Oxoglutarate + N-Acetylornithine <=> L-Glutamate + 2-Acetamido-5-oxopentanoate | cytosol | 2.6.1.11 | (peg.1823) or (peg.2737) | -
rxn01636: N2-Acetyl-L-ornithine:L-glutamate N-acetyltransferase | L-Glutamate + N-Acetylornithine <=> Ornithine + N-Acetyl-L-glutamate | cytosol | 2.3.1.35 | peg.1632 | -
rxn01019: Carbamoyl-phosphate:L-ornithine carbamoyltransferase | Ornithine + Carbamoylphosphate => Phosphate + 2 H+ + Citrulline | cytosol | 2.1.3.3 | peg.1824 | -
rxn01434: L-Citrulline:L-aspartate ligase (AMP-forming) | ATP + L-Aspartate + Citrulline <=> PPi + AMP + L-Argininosuccinate | cytosol | 6.3.4.5 | peg.2674 | -
rxn00802: N-(L-Argininosuccinate) arginie-lyase | L-Argininosuccinate <=> L-Arginine + Fumarate | cytosol | 4.3.2.1 | peg.365 | -
rxn00469: N2-Acetyl-L-ornithine amidohydrolase | H2O + N-Acetylornithine <=> Acetate + Ornithine | cytosol | 3.5.1.16 | peg.2367 | -
rxn01917: ATP:N-acetyl-L-glutamate 5-phosphotransferase | ATP + H+ + N-Acetyl-L-glutamate <=> ADP + n-acetylglutamyl-phosphate | cytosol | 2.7.2.8 | peg.1913 | -
rxn02465: N-Acetyl-L-glutamate-5-semialdehyde:NADP+ 5-oxidoreductase | NADPH + n-acetylglutamyl-phosphate => NADP + Phosphate + 2-Acetamido-5-oxopentanoate | cytosol | 1.2.1.38 | peg.94 | -
rxn00192: Acetyl-CoA:L-glutamate N-acetyltransferase | Acetyl-CoA + L-Glutamate => CoA + H+ + N-Acetyl-L-glutamate | cytosol | 2.3.1.1 | (peg.1632) or (peg.2396) | -